One subsystem of Recon3_3 (opencobra/COBRA.papers), a genome-scale metabolic model of Homo sapiens: 2583 reactions and 273 genes (part 13 of 20).
The model file names no subsystems; reactions are grouped by the subsystem or pathway that their identifiers have in BiGG, VMH, KEGG or MetaCyc, so a group may be only a fragment of its pathway.

- Cholesta-5,7-Dien-3Beta-Ol [cytosol] <-> Cholesta-5,7-Dien-3Beta-Ol [extracellular space]. Transport of Cholesta-5, 7-Dien-3Beta-Ol, Diffusion, no gene assigned. no evidence for such reaction,diffusion is assumed.
- D-Arabitol [extracellular space] <-> D-Arabitol [cytosol]. D-Arabitol Transport via Diffusion, no gene assigned. pentose sugar, same as ribose
- N-Acetyl-L-Glutamate [cytosol] <-> N-Acetyl-L-Glutamate [extracellular space]. Transport of N-Acetyl-L-Glutamate, Diffusion, no gene assigned. no evidence for such reaction,diffusion is assumed.
- Acetyl-Glycine [cytosol] <-> Acetyl-Glycine [extracellular space]. Extracellular Transport of Acetyl-Glycine, no gene assigned. PMID 24816252. diffusion of acetylglycine for secretion into blood
- Acetyl-L-Lysine [mitochondrion] <-> Acetyl-L-Lysine [cytosol]. Intracellular Transport of Acetyl-Lysine, no gene assigned. no evidence for such reaction,diffusion is assumed.
- Acetyl-L-Lysine [cytosol] <-> Acetyl-L-Lysine [extracellular space]. Transport of Acetyl-Lysine, Extracellular, no gene assigned. no evidence for such reaction,diffusion is assumed.
- N(2)-Acetyl-L-Ornithine [cytosol] <-> N(2)-Acetyl-L-Ornithine [extracellular space]. Diffusion of N(2)-Acetyl-L-Ornithine, no gene assigned. no evidence for such reaction, diffusion assumed.
- Acetyl-Threonine [cytosol] <-> Acetyl-Threonine [extracellular space]. Extracellular Transport of Acetyl-Threonine, no gene assigned. PMID 24816252. diffusion of acetyl-threonine for secretion into blood
- Adipic Acid [cytosol] <-> Adipic Acid [extracellular space]. Transport of Adipic Acid, Diffusion, no gene assigned. simple diffusion of fatty acids freely across membranes
- 2-Hydroxyadipic Acid [cytosol] <-> 2-Hydroxyadipic Acid [extracellular space]. Secretion of 2-Hydroxyadipic Acid, no gene assigned. no evidence for such reaction,diffusion is assumed.
- S-Adenosyl-L-Methionine [cytosol] <-> S-Adenosyl-L-Methionine [extracellular space]. Transport of S-Adenosyl-L-Methionine, Paracellular Transport, no gene assigned. PMID 15901349. This low cell accumulation supports the finding of paracellular transport as the only mode of cell membrane transport. Increased hepatocellular protection for SAMe may be accomplished by converting SAMe to a more lipid-soluble prodrug.
- Histamine + S-Adenosyl-L-Methionine -> H+ + S-Adenosyl-L-Homocysteine + N(Tele)-Methylhistaminium in the extracellular space. S-Adenosyl-L-Methionine:Histamine N-Tele-Methyltransferase, Extracellular, encoded by HNMT. PMID 12358773. possible existence of a membrane-bound form of the HNMT proteins in neuronal cells
- S-Adenosyl-L-Homocysteine [extracellular space] <-> S-Adenosyl-L-Homocysteine [cytosol]. Transport of S-Adenosyl-L-Homocysteine, no gene assigned.
- N(Tele)-Methylhistaminium [cytosol] <-> N(Tele)-Methylhistaminium [extracellular space]. Facilitated Diffusion Through Uniport Oct1 into Extracellular Space (EC 3.6.3.44), encoded by SLC22A3. PMID 12883891, 16648665. Uniport transport for histamine, also possibly used for methyl-histamine transport ("solute carrier family 22 (organic cation transporter), member 2 - Polyspecific organic cation transporters in the liver, kidney, intestine, and other organs are critical for elimination of many endogenous small organic cations as well as a wide array of drugs and environmental toxins. This gene is one of three similar cation transporter genes located in a cluster on chromosome 6. The encoded protein contains twelve putative transmembrane domains and is a plasma integral membrane protein. It is found primarily 
- 19-Hydroxyandrost-4-Ene-3,17-Dione [cytosol] <-> 19-Hydroxyandrost-4-Ene-3,17-Dione [extracellular space]. Secretion of 19-Hydroxyandrost-4-Ene-3, 17-Dione, no gene assigned. no evidence for such reaction,diffusion is assumed.
- Sodium [cytosol] + Biliverdin [cytosol] <-> Sodium [extracellular space] + Biliverdin [extracellular space]. Transport of Biliverdin, no gene assigned. no evidence for such reaction, similar transport as bilirubin is assumed.
- (S)-2-Aminobutanoate [cytosol] <-> (S)-2-Aminobutanoate [extracellular space]. (S)-2-Aminobutanoate, no gene assigned. no evidence for such reaction,diffusion is assumed.
- Sodium [cytosol] + N-Acetylmethionine [cytosol] <-> Sodium [extracellular space] + N-Acetylmethionine [extracellular space]. Transport of N-Acetylmethionine, Extracellular, encoded by SLC13A3. PMID 15337171, 21554324. Transport of N-acetylaspartate via murine sodium/dicarboxylate cotransporter NaDC3 and expression of this transporter and aspartoacylase II in ocular tissues in mouse.
- H2O [cytosol] + ATP [cytosol] + Deoxycholate [cytosol] -> H+ [cytosol] + ADP [cytosol] + Orthophosphate [cytosol] + Deoxycholate [extracellular space]. Transport of Deoxycholate, encoded by ABCB11 or ABCC3 or ABCC11. ABC transport for bile acids
- H2O [cytosol] + ATP [cytosol] + 13-L-Hydroperoxylinoleic Acid [cytosol] -> H+ [cytosol] + ADP [cytosol] + Orthophosphate [cytosol] + 13-L-Hydroperoxylinoleic Acid [extracellular space]. Transport of 13(S)-HPODE, Active, no gene assigned. PMID 9831619, 5555776, 23104810. Energy required for efflux of long chain fatty acids. We surmised that E. coli already possesses the ability to secrete FFA via native drug efflux pumps or other transport machinery and sought to identify the genes responsible in this study such that they could be overexpressed to allow improved production of FFA.
- 13-L-Hydroperoxylinoleic Acid [cytosol] <-> 13-L-Hydroperoxylinoleic Acid [extracellular space]. Transport of 13(S)-HPODE, Diffusion, no gene assigned. no evidence for such reaction,diffusion is assumed.
- H2O [cytosol] + ATP [cytosol] + 5-Hydroxyeicosatetraenoate [cytosol] -> H+ [cytosol] + ADP [cytosol] + Orthophosphate [cytosol] + 5-Hydroxyeicosatetraenoate [extracellular space]. Transport of 5(S)-HETE, Active Transport, no gene assigned. PMID 9831619, 5555776, 23104810. Energy required for efflux of long chain fatty acids. We surmised that E. coli already possesses the ability to secrete FFA via native drug efflux pumps or other transport machinery and sought to identify the genes responsible in this study such that they could be overexpressed to allow improved production of FFA.
- 5-Hydroxyeicosatetraenoate [cytosol] <-> 5-Hydroxyeicosatetraenoate [extracellular space]. Transport of 5(S)-HETE, Diffusion, no gene assigned. no evidence for such reaction,diffusion is assumed.
- H2O [cytosol] + ATP [cytosol] + Taurodeoxycholic Acid [cytosol] -> H+ [cytosol] + ADP [cytosol] + Orthophosphate [cytosol] + Taurodeoxycholic Acid [extracellular space]. Transport of Taurodeoxycholate, encoded by ABCB11 or ABCC3 or ABCC11. ABC transport for bile acids
- H+ [cytosol] + Lipoxin A4 [cytosol] <-> H+ [extracellular space] + Lipoxin A4 [extracellular space]. Transport of Lipoxin A4, Proton Symport, no gene assigned. PMID 7810593. This influx was sensitive to a number of anionic inhibitors, including 3,5-diiodosalicylic acid (K0.5 12 microM), pentachlorophenol (K0.5 25 microM), alpha-cyano-beta-(1-phenylindol-3-yl) acrylic acid, and the organomercurial agents mersalyl (K0.5 110 microM) and p-hydroxy-mercuribenzoate. Influx, which was Na+ and membrane voltage independent, exhibited a striking dependence on pH (negative log of dissociation 5.9), results compatible with an H+ + LXA4 anion cotransport system. The LXA4 carrier did not appear to interact with arachidonic acid, prostaglandin E2, 15(S)-hydroxy-(5Z,8Z,11Z,13E)-e
- H+ [cytosol] + Lipoxin B4 [cytosol] <-> H+ [extracellular space] + Lipoxin B4 [extracellular space]. Transport of Lipoxin B4, Proton Symport, no gene assigned. PMID 7810593. This influx was sensitive to a number of anionic inhibitors, including 3,5-diiodosalicylic acid (K0.5 12 microM), pentachlorophenol (K0.5 25 microM), alpha-cyano-beta-(1-phenylindol-3-yl) acrylic acid, and the organomercurial agents mersalyl (K0.5 110 microM) and p-hydroxy-mercuribenzoate. Influx, which was Na+ and membrane voltage independent, exhibited a striking dependence on pH (negative log of dissociation 5.9), results compatible with an H+ + LXA4 anion cotransport system. The LXA4 carrier did not appear to interact with arachidonic acid, prostaglandin E2, 15(S)-hydroxy-(5Z,8Z,11Z,13E)-e
- Anandamide [cytosol] <-> Anandamide [extracellular space]. Transport of Anandamide, Diffusion, no gene assigned. PMID 15979096, 15930521. Anandamide (AEA) uptake has been described over the last decade to occur by facilitated diffusion, but a protein has yet to be isolated.
- H2O [cytosol] + ATP [cytosol] + 5,6-Epoxy-8,11,14-eicosatrienoic Acid [cytosol] -> H+ [cytosol] + ADP [cytosol] + Orthophosphate [cytosol] + 5,6-Epoxy-8,11,14-eicosatrienoic Acid [extracellular space]. Transport of 5, 6-EET, Active Transport, no gene assigned. PMID 9831619, 5555776, 23104810. Energy required for efflux of long chain fatty acids. We surmised that E. coli already possesses the ability to secrete FFA via native drug efflux pumps or other transport machinery and sought to identify the genes responsible in this study such that they could be overexpressed to allow improved production of FFA.
- 5,6-Epoxy-8,11,14-eicosatrienoic Acid [cytosol] <-> 5,6-Epoxy-8,11,14-eicosatrienoic Acid [extracellular space]. Transport of 5, 6-EET, Diffusion, no gene assigned. no evidence for such reaction,diffusion is assumed.
- 8,9-Epoxyeicosatrienoic Acid [cytosol] <-> 8,9-Epoxyeicosatrienoic Acid [extracellular space]. Transport of 8, 9-EET, Diffusion, no gene assigned. no evidence for such reaction,diffusion is assumed.
- H2O [cytosol] + ATP [cytosol] + 8,9-Epoxyeicosatrienoic Acid [cytosol] -> H+ [cytosol] + ADP [cytosol] + Orthophosphate [cytosol] + 8,9-Epoxyeicosatrienoic Acid [extracellular space]. Transport of 8, 9-EET, Active Transport, no gene assigned. PMID 9831619, 5555776, 23104810. Energy required for efflux of long chain fatty acids. We surmised that E. coli already possesses the ability to secrete FFA via native drug efflux pumps or other transport machinery and sought to identify the genes responsible in this study such that they could be overexpressed to allow improved production of FFA.
- H2O [cytosol] + ATP [cytosol] + 9,10-Epoxyoctadecenoic acid (9(10)-EpOME) [cytosol] -> H+ [cytosol] + ADP [cytosol] + Orthophosphate [cytosol] + 9,10-Epoxyoctadecenoic acid (9(10)-EpOME) [extracellular space]. Transport of 9 (10)-Epome, Active Transport, no gene assigned. PMID 9831619, 5555776, 23104810. Energy required for efflux of long chain fatty acids. We surmised that E. coli already possesses the ability to secrete FFA via native drug efflux pumps or other transport machinery and sought to identify the genes responsible in this study such that they could be overexpressed to allow improved production of FFA.
- 9,10-Epoxyoctadecenoic acid (9(10)-EpOME) [cytosol] <-> 9,10-Epoxyoctadecenoic acid (9(10)-EpOME) [extracellular space]. Transport of 9 (10)-Epome, Diffusion, no gene assigned. no evidence for such reaction,diffusion is assumed.
- H2O [cytosol] + ATP [cytosol] + (9Z)-12,13-Epoxyoctadecenoic acid (12(13)-EpOME) [cytosol] -> H+ [cytosol] + ADP [cytosol] + Orthophosphate [cytosol] + (9Z)-12,13-Epoxyoctadecenoic acid (12(13)-EpOME) [extracellular space]. Transport of 12 (13)-Epome, FATP, no gene assigned. PMID 9831619, 5555776, 23104810. Energy required for long chain fatty acid efflux. We surmised that E. coli already possesses the ability to secrete FFA via native drug efflux pumps or other transport machinery and sought to identify the genes responsible in this study such that they could be overexpressed to allow improved production of FFA
- (9Z)-12,13-Epoxyoctadecenoic acid (12(13)-EpOME) [cytosol] <-> (9Z)-12,13-Epoxyoctadecenoic acid (12(13)-EpOME) [extracellular space]. Transport of 12 (13)-Epome, Diffusion, no gene assigned.
- 6-Oxo-Prostaglandin F1Alpha [endoplasmic reticulum] <-> 6-Oxo-Prostaglandin F1Alpha [cytosol]. Transport of 6-Oxo-Prostaglandin F1Alpha, Intracellular, no gene assigned. no evidence for such reaction,diffusion is assumed.
- H2O [cytosol] + ATP [cytosol] + 5Beta-Cholestane-3Alpha,7Alpha,12Alpha,24S,25-Pentol [cytosol] -> H+ [cytosol] + ADP [cytosol] + Orthophosphate [cytosol] + 5Beta-Cholestane-3Alpha,7Alpha,12Alpha,24S,25-Pentol [extracellular space]. Transport of 5Beta-Cholestane-3Alpha, 7Alpha, 12Alpha, 24S, 25-Pentol, Active Transport, encoded by ABCB11 or ABCC3 or ABCC11. bile acid transport by ABC transporter
- H2O [cytosol] + ATP [cytosol] + 8-Dehydrocholesterol [cytosol] -> H+ [cytosol] + ADP [cytosol] + Orthophosphate [cytosol] + 8-Dehydrocholesterol [extracellular space]. Active Transport of 8-Dehydrocholesterol, no gene assigned. no evidence for such reaction, transport mechanism similar to cholesterol is assumed.
- 8-Dehydrocholesterol [cytosol] <-> 8-Dehydrocholesterol [extracellular space]. Transport of 8-Dehydrocholesterol, Diffusion, no gene assigned.
- N-Acetyl-L-Asparagine [cytosol] <-> N-Acetyl-L-Asparagine [extracellular space]. Transport of N-Acetyl-L-Asparagine, no gene assigned. no evidence for such reaction,diffusion is assumed.
- Beta-Hydroxy-Beta-Methylbutyrate [cytosol] <-> Beta-Hydroxy-Beta-Methylbutyrate [extracellular space]. Transport for Beta-Hydroxy-Beta-Methylbutyrate, no gene assigned. no evidence for such reaction,diffusion is assumed.
- H2O [cytosol] + ATP [cytosol] + 6-Trans-Leukotriene B4 (5S,12R-Dihydroxy-6E,8E,10E,14Z-Eicosatetraenoic Acid) [cytosol] -> H+ [cytosol] + ADP [cytosol] + Orthophosphate [cytosol] + 6-Trans-Leukotriene B4 (5S,12R-Dihydroxy-6E,8E,10E,14Z-Eicosatetraenoic Acid) [extracellular space]. Transport of 6-Trans-Leukotriene B4, Active Transport, no gene assigned. PMID 7966417. The transport of leukotriene C4 (LTC4) in membrane vesicles prepared from KCP-4 cells was facilitated by an ATP-dependent pump that appeared very similar to the GS-X pump. Transport mechanism similar to LTC4 is assumed.
- H2O [cytosol] + ATP [cytosol] + Cis,Cis-11,14-Eicosadienoic Acid [cytosol] -> H+ [cytosol] + ADP [cytosol] + Orthophosphate [cytosol] + Cis,Cis-11,14-Eicosadienoic Acid [extracellular space]. Transport of Cis, Cis-11, 14-Eicosadienoyl Coenzyme A, Active Transport, no gene assigned. PMID 24653705, 9831619, 5555776, 23104810. energy required for efflux of long chain fatty acids. We surmised that E. coli already possesses the ability to secrete FFA via native drug efflux pumps or other transport machinery and sought to identify the genes responsible in this study such that they could be overexpressed to allow improved production of FFA.
- Cis,Cis-11,14-Eicosadienoic Acid [cytosol] <-> Cis,Cis-11,14-Eicosadienoic Acid [extracellular space]. Transport of Cis, Cis-11, 14-Eicosadienoyl Coenzyme A, Diffusion, no gene assigned. no evidence for such reaction,diffusion is assumed.
- Androsterone Sulfate [cytosol] <-> Androsterone Sulfate [extracellular space]. Transport of Androsterone Sulfate, no gene assigned. PMID 20649839, 16317684.
- H2O [cytosol] + ATP [cytosol] + 5,12,20-Trihete [cytosol] -> H+ [cytosol] + ADP [cytosol] + Orthophosphate [cytosol] + 5,12,20-Trihete [extracellular space]. Transport of 5, 12, 20-Trihete, Active Transport, no gene assigned. PMID 7966417. The transport of leukotriene C4 (LTC4) in membrane vesicles prepared from KCP-4 cells was facilitated by an ATP-dependent pump that appeared very similar to the GS-X pump. Transport mechanism similar to LTC4 is assumed.
- H2O [cytosol] + ATP [cytosol] + Leukotriene B5 [cytosol] -> H+ [cytosol] + ADP [cytosol] + Orthophosphate [cytosol] + Leukotriene B5 [extracellular space]. Transport of Leukotriene B5, Active Transport, no gene assigned. PMID 7966417. The transport of leukotriene C4 (LTC4) in membrane vesicles prepared from KCP-4 cells was facilitated by an ATP-dependent pump that appeared very similar to the GS-X pump. Transport mechanism similar to LTC4 is assumed.
- Cortisone [cytosol] <-> Cortisone [extracellular space]. Extracellular Transport of Cortisone, no gene assigned. PMID 20649839, 16317684.
- H2O [cytosol] + ATP [cytosol] + Dodecanedioic Acid [cytosol] -> H+ [cytosol] + ADP [cytosol] + Orthophosphate [cytosol] + Dodecanedioic Acid [extracellular space]. Transport of Dodecanedioic Acid by FATP, no gene assigned. PMID 24653705, 9831619, 5555776, 23104810. ABC transport for long chain fatty acids
- Dodecanedioic Acid [cytosol] <-> Dodecanedioic Acid [extracellular space]. Transport of Dodecanedioic Acid by Diffusion, no gene assigned.
- N-Formimidoyl-L-Glutamate [cytosol] <-> N-Formimidoyl-L-Glutamate [extracellular space]. Transport of N-Formimidoyl-L-Glutamate, no gene assigned. no evidence for such reaction,diffusion is assumed.
- Galactitol [cytosol] <-> Galactitol [extracellular space]. Transport of Galactitol, no gene assigned. no evidence for such reaction,diffusion is assumed.
- D-Glycerate [cytosol] <-> D-Glycerate [extracellular space]. Transport of D-Glycerate, Diffusion, no gene assigned. PMID 9776. no evidence for such reaction, transport mechanism similar to glycerol is assumed. Glycerol appeared to be transported by two mechanisms: (i) by facilitated diffusion with permeability depending on glycerol concentration, and (ii) by an unspecific pathway, presumably representing the diffusion of individual glycerol molecules through the membrane with permeability independent of glycerol concentration.
- 2 H+ [cytosol] + Glycerol 2-Phosphate [cytosol] <-> 2 H+ [extracellular space] + Glycerol 2-Phosphate [extracellular space]. Transport of Glycerol-2-Phosphate, no gene assigned. no evidence found for such transport. Glycerol-2-phosphate is a charged molecule, so proton symport is suggested
- H2O [cytosol] + ATP [cytosol] + Hexadecanediocacid [cytosol] -> H+ [cytosol] + ADP [cytosol] + Orthophosphate [cytosol] + Hexadecanediocacid [extracellular space]. Transport of Hexadecanediocacid by FATP, no gene assigned. PMID 24653705, 9831619, 5555776, 23104810. energy involved in long chain fatty acid efflux. We surmised that E. coli already possesses the ability to secrete FFA via native drug efflux pumps or other transport machinery and sought to identify the genes responsible in this study such that they could be overexpressed to allow improved production of FFA.
- Hexadecanediocacid [cytosol] <-> Hexadecanediocacid [extracellular space]. Transport of Hexadecanediocacid by Diffusion, no gene assigned. PMID 10331655, 11478366. free fatty acids transported by simple diffusion, fatty acid transport proteins may be involved. Depends on the physiological concentration of these fatty acids.
- Homogentisate [cytosol] <-> Homogentisate [extracellular space]. Transport of Homogentisate, no gene assigned. no evidence for such reaction,diffusion is assumed.
- Homocitrulline [cytosol] <-> Homocitrulline [extracellular space]. Transport of Homocitrulline, no gene assigned. no evidence for such reaction,diffusion is assumed.
- Hexanoyl Coenzyme A (N-C6:0Coenzyme A) [cytosol] <-> Hexanoyl Coenzyme A (N-C6:0Coenzyme A) [extracellular space]. Transport of Hexanoate, Cytosol, no gene assigned.
- Indole-3-Acetate [cytosol] <-> Indole-3-Acetate [extracellular space]. Transport of Indole-3-Acetate, no gene assigned. no evidence for such reaction, diffusion is assumed.
- H2O [cytosol] + ATP [cytosol] + W-Carboxy Leukotriene B4 [cytosol] -> H+ [cytosol] + ADP [cytosol] + Orthophosphate [cytosol] + W-Carboxy Leukotriene B4 [extracellular space]. Transport of W-Carboxy Leukotriene B4, Active Transport, no gene assigned. PMID 7966417. The transport of leukotriene C4 (LTC4) in membrane vesicles prepared from KCP-4 cells was facilitated by an ATP-dependent pump that appeared very similar to the GS-X pump. Transport mechanism similar to LTC4 is assumed.
- H2O [endoplasmic reticulum] + ATP [endoplasmic reticulum] + W-Hydroxyl Leukotriene B4 [endoplasmic reticulum] -> ADP [endoplasmic reticulum] + H+ [endoplasmic reticulum] + Orthophosphate [endoplasmic reticulum] + W-Hydroxyl Leukotriene B4 [cytosol]. Transport of W-Hydroxyl Leukotriene B4, Intracellular Transport, no gene assigned. PMID 7966417. The transport of leukotriene C4 (LTC4) in membrane vesicles prepared from KCP-4 cells was facilitated by an ATP-dependent pump that appeared very similar to the GS-X pump. Transport mechanism similar to LTC4 is assumed.
- H2O [cytosol] + ATP [cytosol] + W-Hydroxyl Leukotriene B4 [cytosol] -> H+ [cytosol] + ADP [cytosol] + Orthophosphate [cytosol] + W-Hydroxyl Leukotriene B4 [extracellular space]. Transport of W-Hydroxyl Leukotriene B4, Active Transport, no gene assigned. PMID 7966417. The transport of leukotriene C4 (LTC4) in membrane vesicles prepared from KCP-4 cells was facilitated by an ATP-dependent pump that appeared very similar to the GS-X pump. Transport mechanism similar to LTC4 is assumed.
- Sodium [cytosol] + L-Pipecolic Acid [cytosol] <-> Sodium [extracellular space] + L-Pipecolic Acid [extracellular space]. Transport of L-Pipecolic Acid by Sodium Symport, Extracellular, no gene assigned. PMID 7464982.
- H2O [cytosol] + ATP [cytosol] + 5Alpha-Cholest-7-En-3Beta-Ol [cytosol] -> H+ [cytosol] + ADP [cytosol] + Orthophosphate [cytosol] + 5Alpha-Cholest-7-En-3Beta-Ol [extracellular space]. Transport of Lathosterol, Energy Dependant, no gene assigned. no evidence for such reaction,similar transport mechanism is assumed, as Lathosterol is cholesterol precursor.
- 5Alpha-Cholest-7-En-3Beta-Ol [cytosol] <-> 5Alpha-Cholest-7-En-3Beta-Ol [extracellular space]. Transport of Lathosterol, Diffusion, no gene assigned. no evidence for such reaction,diffusion is assumed.
- (R)-Mevalonate [cytosol] <-> (R)-Mevalonate [extracellular space]. Transport of (R)-Mevalonate, no gene assigned. PMID 3643925. The transport of mevalonate resembled that of other anions in that it was inhibitable by DIDS. It seems unlikely that this transport requires gradients of K+, H, or Na+ because the ionophores valinomycin (40), 1799 (41), and monensin (40) had little effect on transport activity. We have not yet determined if other ions are required for the enhanced mevalonate uptake. Definitive proof for the expression of a transporter (in contrast to increased cellular metabolism or decreased mevalonate efflux) and its detailed characterization will require uncoupling transport and metabolic processes by part
- 3 Sodium [cytosol] + N-Acetyl-L-Aspartate [cytosol] <-> 3 Sodium [extracellular space] + N-Acetyl-L-Aspartate [extracellular space]. Transport of N-Acetyl-L-Aspartate, no gene assigned. PMID 15836629. We investigated in the present study the transport characteristics of N-acetyl-L-aspartate in primary cultures of astrocytes from rat cerebral cortex and the involvement of NA+-coupled high-affinity carboxylate transporter NaC3 (formerly known as NaDC3) responsible for N-acetyl-L-aspartate transport. NA+-activation kinetics revealed that the NA+ to-N-acetyl-L-aspartate stoichiometry was 3 : 1 and concentration of Na+ necessary for half-maximal transport (KNA m) was 70 mm. NA+-dependent N-acetyl-L-aspartate transport was competitively inhibited by succinate with an inhibitory constant (Ki) of 1
- N-(Omega)-Hydroxyarginine [cytosol] <-> N-(Omega)-Hydroxyarginine [extracellular space]. Transport of N- (Omega)-Hydroxyarginine, Diffusion, no gene assigned. no evidence for such reaction,diffusion is assumed.
- H+ [cytosol] + Oxaloacetate [cytosol] <-> H+ [extracellular space] + Oxaloacetate [extracellular space]. Transport of Oxaloacetate, Proton Symport, no gene assigned. PMID 10722937. I therefore point out that, if only oxaloacetate is to be transported from the mitochondrial matrix to the cytosol, then it is necessary to also make use of other carrier proteins in the inner mitochondrial membrane, namely, the dicarboxylate transporter and the phosphate transporter.
- Phenylacetate [cytosol] <-> Phenylacetate [extracellular space]. Transport of Phenylacetate by Diffusion, no gene assigned. no evidence for such reaction,diffusion is assumed.
- Erythro-5-Hydroxy-L-Lysine [cytosol] <-> Erythro-5-Hydroxy-L-Lysine [extracellular space]. Transport of Erythro-5-Hydroxy-L-Lysinium, Diffusion, no gene assigned. no evidence for such reaction,diffusion is assumed.
- O-Phospho-L-Serine [cytosol] <-> O-Phospho-L-Serine [extracellular space]. Transport of O-Phospho-L-Serine, Diffusion, no gene assigned. no evidence for such reaction,diffusion is assumed.
- L-Saccharopinate [cytosol] <-> L-Saccharopinate [extracellular space]. Transport of L-Saccharopinate, Extracellular, no gene assigned. no evidence for such reaction,diffusion is assumed.
- Sebacicacid [cytosol] <-> Sebacicacid [extracellular space]. Transport of Sebacic Acid by Diffusion, no gene assigned. simple diffusion of fatty acids freely across membranes
- Suberic Acid [cytosol] <-> Suberic Acid [extracellular space]. Transport of Suberic Acid by Diffusion, no gene assigned. simple diffusion of fatty acids freely across membranes
- H2O [cytosol] + ATP [cytosol] + Cia-5,8, Tetradecadienoic Acid [cytosol] -> H+ [cytosol] + ADP [cytosol] + Orthophosphate [cytosol] + Cia-5,8, Tetradecadienoic Acid [extracellular space]. Transport of Cis-5, 8-Tetradecadienoic Acid, Active Transport, no gene assigned. PMID 24653705, 9831619, 5555776, 23104810. energy required for efflux of long chain fatty acids. We surmised that E. coli already possesses the ability to secrete FFA via native drug efflux pumps or other transport machinery and sought to identify the genes responsible in this study such that they could be overexpressed to allow improved production of FFA.
- Cia-5,8, Tetradecadienoic Acid [cytosol] <-> Cia-5,8, Tetradecadienoic Acid [extracellular space]. Transport of Cis-5, 8-Tetradecadienoic Acid, Diffusion, no gene assigned. no evidence for such reaction,diffusion is assumed.
- H2O [cytosol] + ATP [cytosol] + L-Threonate [cytosol] -> H+ [cytosol] + ADP [cytosol] + Orthophosphate [cytosol] + L-Threonate [extracellular space]. Transport of L-Threonate by Active Transport, no gene assigned. PMID 10420182. It is of interest therefore that Ortwerth et al.19 demonstrated the rapid transport of another sugar alcohol (threitol) out of the lens in vitro.
- N6,N6,N6-Trimethyl-L-Lysine [cytosol] <-> N6,N6,N6-Trimethyl-L-Lysine [extracellular space]. Transport of N6, N6, N6-Trimethyl-L-Lysine, Diffusion, no gene assigned. no evidence for such reaction,diffusion is assumed.
- H2O [cytosol] + ATP [cytosol] + 9E-Tetradecenoic Acid (N-C14:1) [cytosol] -> H+ [cytosol] + ADP [cytosol] + Orthophosphate [cytosol] + 9E-Tetradecenoic Acid (N-C14:1) [extracellular space]. Active Transport of Tetradecenoate (N-C14:1), no gene assigned. PMID 24653705, 9831619, 5555776, 23104810. transport of long chain fatty acids, energy dependant. We surmised that E. coli already possesses the ability to secrete FFA via native drug efflux pumps or other transport machinery and sought to identify the genes responsible in this study such that they could be overexpressed to allow improved production of FFA.
- 9E-Tetradecenoic Acid (N-C14:1) [cytosol] <-> 9E-Tetradecenoic Acid (N-C14:1) [extracellular space]. Transport of Tetradecenoate (N-C14:1), Diffusion, no gene assigned. transport of long chain fatty acids by diffusion
- H2O [cytosol] + ATP [cytosol] + Thromboxane B2 [cytosol] -> H+ [cytosol] + ADP [cytosol] + Orthophosphate [cytosol] + Thromboxane B2 [extracellular space]. Transport of Thromboxane B2, no gene assigned. PMID 15070098. ATP-dependent transport of a novel thromboxane A2 receptor antagonist, [2-(4-chlorophenylsulfonylaminomethyl)indan-5-yl]acetate (Z-335) and its xenobiotic taurine conjugate (Z-335-Tau) by rat bile canalicular membrane vesicles. Thromboxane B2 transport similar to Thromboxane A2 is assumed.
- Urocanate [cytosol] <-> Urocanate [extracellular space]. Transport of Urocanate, no gene assigned. no evidence for such reaction,diffusion is assumed.
- Acetyl Isoleucine (Chemspider Id: 9964364) [cytosol] <-> Acetyl Isoleucine (Chemspider Id: 9964364) [extracellular space]. Transport of Acetyl Isoleucine, Extracellular, no gene assigned. no evidence for such reaction, diffusion is assumed.
- N-Acetylleucine [cytosol] <-> N-Acetylleucine [extracellular space]. Transport of Acetyl Leucine, Extracellular, no gene assigned. no evidence for such reaction, diffusion is assumed.
- Acetylhomoserine [cytosol] <-> Acetylhomoserine [extracellular space]. Transport of Acetyl Homoserine, Extracellular, no gene assigned. no evidence for such reaction, diffusion is assumed.
- Phenylacetylglycine [cytosol] <-> Phenylacetylglycine [extracellular space]. Transport of Phenylacetylglycine, Extracellular, no gene assigned.
- H2O [cytosol] + ATP [cytosol] + Estriol [cytosol] -> H+ [cytosol] + ADP [cytosol] + Orthophosphate [cytosol] + Estriol [extracellular space]. Transport of Estriol, no gene assigned. bile constituent
- Estriol [cytosol] <-> Estriol [extracellular space]. HMR 9176, no gene assigned.
- Phenylacetylglycine [cytosol] -> Phenylacetylglycine [extracellular space]. Secretion of Phenylacetylglycine, no gene assigned. PMID 19072164. AH: Phenylacetylglycine is found in human urine (PMID:19072164). Somewhat debated in human, appears to be confused with phenylacetylglutamine sometimes (HMDB).
- P-Cresol [extracellular space] -> P-Cresol [cytosol]. P-Cresol Uptake into the Liver, no gene assigned. PMID 21343587. AH: p-cresol produced by gut bacteria in the lumen is converted to p-cresol sulfate in the liver.
- P-Cresol Sulfate [cytosol] -> P-Cresol Sulfate [extracellular space]. Secretion of P-Cresol Sulfate, no gene assigned. PMID 21343587. AH: p-cresol sulfate produced in the liver is secreted into the blood and circulated.
- Trehalose [extracellular space] <-> Trehalose [cytosol]. Transport of Trehalose, Reversible, no gene assigned. PMID 12065209.
- 16Alpha-Hydroxyestrone [cytosol] <-> 16Alpha-Hydroxyestrone [extracellular space]. Transport of 16Alpha-Hydroxyestrone, no gene assigned. PMID 24870542. curation of Harvey. Addition of new rxns to Recon for enabling accurate whole-body physiology. Genes/proteins for the metabolic reactions occurance in the respective organ come from Human proteome data by Kim et al. Corresponding metabolites needed to be mentioned with transport reactions.
- Maltotetraose [extracellular space] <-> Maltotetraose [cytosol]. Transport of Maltotetraose, Reversible, no gene assigned. PMID 24870542. curation of Harvey. Addition of new rxns to Recon for enabling accurate whole-body physiology. Genes/proteins for the metabolic reactions occurance in the respective organ come from Human proteome data by Kim et al. Corresponding metabolites needed to be mentioned with transport reactions.
- 6,7-Dihydrobiopterin [cytosol] <-> 6,7-Dihydrobiopterin [extracellular space]. Transport of 6,7-Dihydrobiopterin, no gene assigned. PMID 24870542. curation of Harvey. Addition of new rxns to Recon for enabling accurate whole-body physiology. Genes/proteins for the metabolic reactions occurance in the respective organ come from Human proteome data by Kim et al. Corresponding metabolites needed to be mentioned with transport reactions.
- 5,6,7,8-Tetrahydrobiopterin [cytosol] <-> 5,6,7,8-Tetrahydrobiopterin [extracellular space]. Transport of 5,6,7,8-Tetrahydrobiopterin, no gene assigned. PMID 24870542. curation of Harvey. Addition of new rxns to Recon for enabling accurate whole-body physiology. Genes/proteins for the metabolic reactions occurance in the respective organ come from Human proteome data by Kim et al. Corresponding metabolites needed to be mentioned with transport reactions.
- H+ [extracellular space] + Alanyl-Arginyl-Cysteine [extracellular space] <-> H+ [cytosol] + Alanyl-Arginyl-Cysteine [cytosol]. Transport of AlaArgCys, Extracellular, encoded by SLC15A1 or SLC15A2.
- H+ [extracellular space] + Alanyl-Arginyl-Glycine [extracellular space] <-> H+ [cytosol] + Alanyl-Arginyl-Glycine [cytosol]. Transport of AlaArgGly, Extracellular, encoded by SLC15A1 or SLC15A2.
- H+ [extracellular space] + Alanyl-Asparaginyl-Leucine [extracellular space] <-> H+ [cytosol] + Alanyl-Asparaginyl-Leucine [cytosol]. Transport of AlaAsnLeu, Extracellular, encoded by SLC15A1 or SLC15A2.
- H+ [extracellular space] + Alanyl-Glycyl-Lysine [extracellular space] <-> H+ [cytosol] + Alanyl-Glycyl-Lysine [cytosol]. Transport of AlaGlyLys, Extracellular, encoded by SLC15A1 or SLC15A2.
- H+ [extracellular space] + Alanyl-Histidyl-Alanine [extracellular space] <-> H+ [cytosol] + Alanyl-Histidyl-Alanine [cytosol]. Transport of AlaHisAla, Extracellular, encoded by SLC15A1 or SLC15A2.
- H+ [extracellular space] + Alanyl-Lysine-Threonine [extracellular space] <-> H+ [cytosol] + Alanyl-Lysine-Threonine [cytosol]. Transport of AlaLysThr, Extracellular, encoded by SLC15A1 or SLC15A2.
- H+ [extracellular space] + Arginyl-Alanyl-Alanine [extracellular space] <-> H+ [cytosol] + Arginyl-Alanyl-Alanine [cytosol]. Transport of ArgAlaAla, Extracellular, encoded by SLC15A1 or SLC15A2.
- H+ [extracellular space] + Arginyl-Alanine-Phenylalanine [extracellular space] <-> H+ [cytosol] + Arginyl-Alanine-Phenylalanine [cytosol]. Transport of ArgAlaPhe, Extracellular, encoded by SLC15A1 or SLC15A2.
- H+ [extracellular space] + Arginyl-Alanyl-Threonine [extracellular space] <-> H+ [cytosol] + Arginyl-Alanyl-Threonine [cytosol]. Transport of ArgAlaThr, Extracellular, encoded by SLC15A1 or SLC15A2.
- H+ [extracellular space] + Arginyl-Arginine [extracellular space] <-> H+ [cytosol] + Arginyl-Arginine [cytosol]. Transport of ArgArg, Extracellular, encoded by SLC15A1 or SLC15A2.
- H+ [extracellular space] + Arginyl-Arginyl-Lysine [extracellular space] <-> H+ [cytosol] + Arginyl-Arginyl-Lysine [cytosol]. Transport of ArgArgLys, Extracellular, encoded by SLC15A1 or SLC15A2.
- H+ [extracellular space] + Arginyl-Arginyl-Metheonine [extracellular space] <-> H+ [cytosol] + Arginyl-Arginyl-Metheonine [cytosol]. Transport of ArgArgMet, Extracellular, encoded by SLC15A1 or SLC15A2.
- H+ [extracellular space] + Arginyl-Cystinyl-Glycine [extracellular space] <-> H+ [cytosol] + Arginyl-Cystinyl-Glycine [cytosol]. Transport of ArgCysGly, Extracellular, encoded by SLC15A1 or SLC15A2.
- H+ [extracellular space] + Arginyl-Cystinyl-Serine [extracellular space] <-> H+ [cytosol] + Arginyl-Cystinyl-Serine [cytosol]. Transport of ArgCysSer, Extracellular, encoded by SLC15A1 or SLC15A2.
- H+ [extracellular space] + Arginyl-Glutamyl-Glutamate [extracellular space] <-> H+ [cytosol] + Arginyl-Glutamyl-Glutamate [cytosol]. Transport of ArgGluGlu, Extracellular, encoded by SLC15A1 or SLC15A2.
- H+ [extracellular space] + Arginyl-Glutamyl-Proline [extracellular space] <-> H+ [cytosol] + Arginyl-Glutamyl-Proline [cytosol]. Transport of ArgGluPro, Extracellular, encoded by SLC15A1 or SLC15A2.
- H+ [extracellular space] + Arginyl-Glycyl-Glycine [extracellular space] <-> H+ [cytosol] + Arginyl-Glycyl-Glycine [cytosol]. Transport of ArgGlyGly, Extracellular, encoded by SLC15A1 or SLC15A2.
- H+ [extracellular space] + Arginyl-Histidyl-Threonine [extracellular space] <-> H+ [cytosol] + Arginyl-Histidyl-Threonine [cytosol]. Transport of ArgHisThr, Extracellular, encoded by SLC15A1 or SLC15A2.
- H+ [extracellular space] + Arginyl-Leucyl-Phenylalanine [extracellular space] <-> H+ [cytosol] + Arginyl-Leucyl-Phenylalanine [cytosol]. Transport of ArgLeuPhe, Extracellular, encoded by SLC15A1 or SLC15A2.
- H+ [extracellular space] + Arginyl-Lysyl-Aspartate [extracellular space] <-> H+ [cytosol] + Arginyl-Lysyl-Aspartate [cytosol]. Transport of ArgLysAsp, Extracellular, encoded by SLC15A1 or SLC15A2.
- H+ [extracellular space] + Arginyl-Phenylalanine-Arginine [extracellular space] <-> H+ [cytosol] + Arginyl-Phenylalanine-Arginine [cytosol]. Transport of ArgPheArg, Extracellular, encoded by SLC15A1 or SLC15A2.
- H+ [extracellular space] + Arginyl-Prolyl-Methionine [extracellular space] <-> H+ [cytosol] + Arginyl-Prolyl-Methionine [cytosol]. Transport of ArgProMet, Extracellular, encoded by SLC15A1 or SLC15A2.
- H+ [extracellular space] + Arginyl-Prolyl-Threonine [extracellular space] <-> H+ [cytosol] + Arginyl-Prolyl-Threonine [cytosol]. Transport of ArgProThr, Extracellular, encoded by SLC15A1 or SLC15A2.
- H+ [extracellular space] + Arginyl-Seryl-Serine [extracellular space] <-> H+ [cytosol] + Arginyl-Seryl-Serine [cytosol]. Transport of ArgSerSer, Extracellular, encoded by SLC15A1 or SLC15A2.
- H+ [extracellular space] + Argtyrval [extracellular space] <-> H+ [cytosol] + Argtyrval [cytosol]. Transport of ArgtyrVal, Extracellular, encoded by SLC15A1 or SLC15A2.
- H+ [extracellular space] + Arginyl-Valyl-Cysteine [extracellular space] <-> H+ [cytosol] + Arginyl-Valyl-Cysteine [cytosol]. Transport of ArgValCys, Extracellular, encoded by SLC15A1 or SLC15A2.

Subsystem: Transport, extracellular